Glycerolipid metabolism in Clostridium botulinum A2 str. Kyoto
Subsystem of 536232.3 (emmamglass/PATHGENN), a genome-scale metabolic model of Clostridium botulinum A2 str. Kyoto. It holds 12 reactions and 19 genes.
The model file names no subsystems; reactions are grouped by the subsystem or pathway that their identifiers have in BiGG, VMH, KEGG or MetaCyc, so a group may be only a fragment of its pathway.
The model names genes by KEGG entries, such as cby:CLM_2277. These are probably homologs, not this organism's own genes.

1. Triacylglycerol acylhydrolase, EC 3.1.1.3
   Triglyceride + H2O <-> 1,2-Diacyl-sn-glycerol + H+ + Fatty acid  (cytosol)
   Genes: cby:CLM_2277 or cby:CLM_1002

2. D-Glyceraldehyde:Nad+ Oxidoreductase, EC 1.2.1.3
   H2O + NAD + D-Glyceraldehyde -> NADH + 2 H+ + Glycerate  (cytosol)
   Genes: cby:CLM_1257

3. Phosphatidylglycerol:Membrane-Derived-Oligosaccharide-D-Glucose Glycerophosphotransferase, EC 2.7.8.20
   Phosphatidylglycerol + Diglucosyl-diacylglycerol <-> Glycerophosphoglycoglycerolipid + 1,2-Diacyl-sn-glycerol  (cytosol)
   Genes: cpas:Clopa_2231 or cby:CLM_3257 or orn:DV701_17895

4. ATP:1,2-diacylglycerol 3-phosphotransferase, EC 2.7.1.107
   ATP + 1,2-Diacyl-sn-glycerol <-> 1,2-diacyl-sn-glycerol 3-phosphate + ADP + H+  (cytosol)
   Genes: ctyk:CTK_C02030 or cbo:CBO2948 or apr:Apre_0330

5. UDPglucose:1,2-diacylglycerol 3-D-glucosyltransferase, EC 2.4.1.157, 2.4.1.336
   UDP-glucose + 1,2-Diacyl-sn-glycerol <-> Glcbeta1->3acyl2Gro + UDP  (cytosol)
   Genes: bast:BAST_1249 or bpsp:AH67_02740 or cby:CLM_0170 or taci:TDSAC_0171

6. Diglucosyl diacylglycerol synthase, EC 2.4.1.-, 2.4.1.315
   UDP-glucose + Glcbeta1->3acyl2Gro <-> Diglucosyl-diacylglycerol + UDP  (cytosol)
   Genes: cby:CLM_0170

7. Diacylglycerol Acylhydrolase, EC 3.1.1.3, 3.1.1.79
   H2O + 1,2-Diacyl-sn-glycerol <-> Carboxylic acid + H+ + Glyceride  (cytosol)
   Genes: cby:CLM_2277 or cby:CLM_1002

8. Monoacylglycerol Acylhydrolase, EC 3.1.1.23, 3.1.1.79
   Glyceride + H2O <-> Carboxylic acid + H+ + Glycerol  (cytosol)
   Genes: cbt:CLH_2644

9. Glycerol:Nad+ 2-Oxidoreductase, EC 1.1.1.6
   NAD + Glycerol <-> NADH + H+ + Glycerone  (cytosol)
   Genes: cby:CLM_2215 or cby:CLM_1132

10. ATP:glycerone phosphotransferase, EC 2.7.1.29
   Glycerone + ATP <-> ADP + H+ + Glycerone-phosphate  (cytosol)
   Genes: cby:CLM_1131

11. ATP:glycerol 3-phosphotransferase, EC 2.7.1.30
   ATP + Glycerol <-> ADP + H+ + Glycerol-3-phosphate  (cytosol)
   Genes: cby:CLM_3150

12. Sn-Glycerol-3-Phosphate Phosphohydrolase, EC 3.1.3.21
   Glycerol-3-phosphate + H2O -> Glycerol + Phosphate  (cytosol)
   Genes: apak:AP3564_14910